Reactions with no subsystem in an organism or community that the file does not name (part 22 of 119)
Subsystem of pcSecKmarx_NG (edkerk/pcSecYeastSpecies), a genome-scale metabolic model of an organism or community that the file does not name. It holds 17609 reactions and 738 genes.

3976. KLMA_10788_ER no real function4 (KLMA_10788_ERAD4B)
   KLMA_10788_misf_G2 → KLMA_10788_misf_G3  (endoplasmic reticulum)

3977. KLMA 10788 GPImisfoldII (KLMA_10788_ERAD5B)
   KLMA_10788_misf_G3 → KLMA_10788_misf_G4  (endoplasmic reticulum)

3978. KLMA_10788_Survaliancecplx formation of misfoled protein_Yos9p_Hrd3p_Hrd1p_Usa1p_Der1p (KLMA_10788_ERADL_sec_Cue1p_Ubc6p_Ubc7p_Yos9p_Hrd1p_Hrd3p_Der1p_Usa1p_complex)
   KLMA_10788_misf_G4 → KLMA_10788_misf_G5  (endoplasmic reticulum)

3979. KLMA 10788 ERAD sec Dsk2p Rad23p Uba1p complex (KLMA_10788_ERAD7C_sec_Dsk2p_Rad23p_Uba1p_complex)
   KLMA 10788 misf G6 → KLMA 10788 misfolding  (cytoplasm)

3980. KLMA_10788_degradation_misfolding_c
   KLMA 10788 misfolding → KLMA 10788 subunit  (cytoplasm)

3981. r_KLMA_10788_subunit_degradation
   557 ATP + 557 H2O + KLMA 10788 subunit → 557 H+ + 557 ADP + 557 phosphate + 21 L-glycine + 28 L-serine + 13 L-glutamate + 13 L-glutamine + 11 L-aspartate + 27 L-alanine + 21 L-asparagine + 10 L-arginine + 28 L-threonine + 13 L-cysteine + 14 L-tryptophan + 16 L-methionine + 43 L-leucine + 26 L-valine + 49 L-isoleucine + 19 L-lysine + 15 L-proline + 6 L-histidine + 35 L-phenylalanine + 22 L-tyrosine  (cytoplasm)

3982. KLMA_10788_cycle_accumulation
   KLMA_10788_misf → KLMA_10788_misf2  (endoplasmic reticulum)

3983. KLMA_10788 Mature (KLMA_10788_Mature)
   KLMA_10788[Golgi] → KLMA 10788 mature[Golgi]  (Golgi)

3984. KLMA_10789_ERAD2B
   KLMA_10789_misf → KLMA_10789_misf_G1  (endoplasmic reticulum)

3985. KLMA_10789_ER no real function3 (KLMA_10789_ERAD3B)
   KLMA_10789_misf_G1 → KLMA_10789_misf_G2  (endoplasmic reticulum)

3986. KLMA_10789_ER no real function4 (KLMA_10789_ERAD4B)
   KLMA_10789_misf_G2 → KLMA_10789_misf_G3  (endoplasmic reticulum)

3987. KLMA 10789 GPImisfoldII (KLMA_10789_ERAD5B)
   KLMA_10789_misf_G3 → KLMA_10789_misf_G4  (endoplasmic reticulum)

3988. KLMA_10789_Survaliancecplx formation of misfoled protein_Yos9p_Hrd3p_Hrd1p_Usa1p_Der1p (KLMA_10789_ERADL_sec_Cue1p_Ubc6p_Ubc7p_Yos9p_Hrd1p_Hrd3p_Der1p_Usa1p_complex)
   KLMA_10789_misf_G4 → KLMA_10789_misf_G5  (endoplasmic reticulum)

3989. KLMA 10789 ERAD sec Dsk2p Rad23p Uba1p complex (KLMA_10789_ERAD7C_sec_Dsk2p_Rad23p_Uba1p_complex)
   KLMA 10789 misf G6 → KLMA 10789 misfolding  (cytoplasm)

3990. KLMA_10789_degradation_misfolding_c
   KLMA 10789 misfolding → KLMA 10789 subunit  (cytoplasm)

3991. r_KLMA_10789_subunit_degradation
   757 ATP + 757 H2O + KLMA 10789 subunit → 757 H+ + 757 ADP + 757 phosphate + 44 L-glycine + 52 L-serine + 25 L-glutamate + 14 L-glutamine + 14 L-aspartate + 41 L-alanine + 28 L-asparagine + 18 L-arginine + 35 L-threonine + 13 L-cysteine + 11 L-tryptophan + 17 L-methionine + 61 L-leucine + 44 L-valine + 47 L-isoleucine + 30 L-lysine + 32 L-proline + 8 L-histidine + 35 L-phenylalanine + 15 L-tyrosine  (cytoplasm)

3992. KLMA_10789_cycle_accumulation
   KLMA_10789_misf → KLMA_10789_misf2  (endoplasmic reticulum)

3993. KLMA_10789 Mature (KLMA_10789_Mature)
   KLMA_10789[Golgi] → KLMA 10789 mature[Golgi]  (Golgi)

3994. KLMA_10794 folding into mm (KLMA_10794_folding_mm)
   KLMA_10794_peptide → KLMA_10794_folding  (mitochondrial membrane)

3995. KLMA_10794 Misfolding (KLMA_10794_misfold_mm)
   KLMA_10794_folding → KLMA_10794_misfolding  (mitochondrial membrane)

3996. KLMA_10794 Misfolding (KLMA_10794_degradation_misfolding_mm)
   KLMA_10794_misfolding → KLMA_10794_subunit  (mitochondrial membrane)

3997. KLMA_10797 folding into m (KLMA_10797_folding_m)
   KLMA 10797 peptide → KLMA 10797 folding  (mitochondrion)

3998. KLMA_10797 Misfolding (KLMA_10797_misfold_m)
   KLMA 10797 folding → KLMA 10797 misfolding  (mitochondrion)

3999. KLMA_10797 Misfolding (KLMA_10797_degradation_misfolding_m)
   KLMA 10797 misfolding → KLMA 10797 subunit  (mitochondrion)

4000. KLMA_10804 folding into m (KLMA_10804_folding_m)
   KLMA 10804 peptide → KLMA 10804 folding  (mitochondrion)

4001. KLMA_10804 Misfolding (KLMA_10804_misfold_m)
   KLMA 10804 folding → KLMA 10804 misfolding  (mitochondrion)

4002. KLMA_10804 Misfolding (KLMA_10804_degradation_misfolding_m)
   KLMA 10804 misfolding → KLMA 10804 subunit  (mitochondrion)

4003. KLMA_10807 folding into m (KLMA_10807_folding_m)
   KLMA 10807 peptide → KLMA 10807 folding  (mitochondrion)

4004. KLMA_10807 Misfolding (KLMA_10807_misfold_m)
   KLMA 10807 folding → KLMA 10807 misfolding  (mitochondrion)

4005. KLMA_10807 Misfolding (KLMA_10807_degradation_misfolding_m)
   KLMA 10807 misfolding → KLMA 10807 subunit  (mitochondrion)

4006. KLMA 10811 M9 ERAD2B (KLMA_10811_ERAD2B)
   KLMA_10811_M9_misf → KLMA_10811_M9_misf_G1  (endoplasmic reticulum)

4007. KLMA 10811 M9 GPImisfoldII (KLMA_10811_ERAD5B)
   KLMA_10811_M9_misf_G3 → KLMA_10811_M9_misf_G4  (endoplasmic reticulum)

4008. KLMA 10811 M9 sec Cue1p Ubc6p Ubc7p Hrd1p Hrd3p Der1p complex (KLMA_10811_ERADM_sec_Cue1p_Ubc6p_Ubc7p_Hrd1p_Hrd3p_Der1p_complex)
   KLMA_10811_M9_misf_G4 → KLMA_10811_M9_misf_G5  (endoplasmic reticulum)

4009. KLMA 10811 M9 ERADM2 sec Cue1p Ubc6p Ubc7p Doa10p complex (KLMA_10811_ERADM2_sec_Cue1p_Ubc6p_Ubc7p_Doa10p_complex)
   KLMA_10811_M9_misf_G4 → KLMA_10811_M9_misf_G5  (endoplasmic reticulum)

4010. KLMA_10811_degradation_misfolding_c
   KLMA 10811 misfolding → KLMA 10811 subunit  (cytoplasm)

4011. r_KLMA_10811_subunit_degradation
   235 ATP + 235 H2O + KLMA 10811 subunit → 235 H+ + 235 ADP + 235 phosphate + 3 L-glycine + 10 L-serine + 16 L-glutamate + 13 L-glutamine + 9 L-aspartate + 11 L-alanine + 8 L-asparagine + 12 L-arginine + 4 L-threonine + 3 L-cysteine + 2 L-tryptophan + 3 L-methionine + 22 L-leucine + 14 L-valine + 13 L-isoleucine + 17 L-lysine + 5 L-proline + 2 L-histidine + 4 L-phenylalanine + 11 L-tyrosine  (cytoplasm)

4012. KLMA 10811 M9 cycle accumulation (KLMA_10811_cycle_accumulation)
   KLMA_10811_M9_misf → KLMA_10811_M9_misf2  (endoplasmic reticulum)

4013. KLMA 10811 M8 GLNG Golgi N linked glycosylation I sec ManI complex (KLMA_10811_GLNG_Golgi_N_linked_glycosylation_I_sec_ManI_complex)
   9 H2O[Golgi] + KLMA 10811 M8[Golgi] → 9 D-mannose[Golgi] + KLMA 10811 M8 M5[Golgi]  (Golgi)

4014. KLMA 10811 M8 GLNG Golgi N linked glycosylation II sec ManII complex (KLMA_10811_GLNG_Golgi_N_linked_glycosylation_II_sec_ManII_complex)
   3 H2O[Golgi] + KLMA 10811 M8 M5[Golgi] → 3 D-mannose[Golgi] + KLMA 10811 M8 M3[Golgi]  (Golgi)

4015. KLMA 10811 M8 GLNG Golgi N linked glycosylation III sec GnTI complex (KLMA_10811_GLNG_Golgi_N_linked_glycosylation_III_sec_GnTI_complex)
   3 UDP-N-acetyl-alpha-D-glucosamine[Golgi] + KLMA 10811 M8 M3[Golgi] → 3 UDP[Golgi] + 3 H+[Golgi] + KLMA 10811 M8 GNG M3GNA3[Golgi]  (Golgi)

4016. KLMA 10811 M8 GLNG Golgi N linked glycosylation II sec GnTII complex (KLMA_10811_GLNG_Golgi_N_linked_glycosylation_II_sec_GnTII_complex)
   3 UDP-N-acetyl-alpha-D-glucosamine[Golgi] + KLMA 10811 M8 GNG M3GNA3[Golgi] → 3 UDP[Golgi] + 3 H+[Golgi] + KLMA 10811 M8 GNG M3GNA4[Golgi]  (Golgi)

4017. KLMA 10811 M8 GLNG Golgi N linked glycosylation II sec GalT complex (KLMA_10811_GLNG_Golgi_N_linked_glycosylation_II_sec_GalT_complex)
   6 UDP-D-galactose[Golgi] + KLMA 10811 M8 GNG M3GNA4[Golgi] → 6 UDP[Golgi] + KLMA 10811 M8 GNG M3GNA4G2[Golgi]  (Golgi)

4018. KLMA 10811 M8 GLNG Golgi N linked glycosylation II sec SiaT complex (KLMA_10811_GLNG_Golgi_N_linked_glycosylation_II_sec_SiaT_complex)
   6 CMP-N-acetylneuraminate[Golgi] + KLMA 10811 M8 GNG M3GNA4G2[Golgi] → 6 CMP[Golgi] + KLMA 10811 M8 GNG M3GNA4G2S2[Golgi]  (Golgi)

4019. KLMA_10811_M8_GNG_M3GNA4G2S2 Mature (KLMA_10811_Mature)
   KLMA 10811 M8 GNG M3GNA4G2S2[Golgi] → KLMA 10811 M8 GNG M3GNA4G2S2 mature[Golgi]  (Golgi)

4020. KLMA_10811_M8_GNG_M3GNA4G2S2_mature_GLER3_final demand (KLMA_10811_GLER3_Final_demand)
   KLMA_10811_mature → KLMA_10811_folding  (endoplasmic reticulum)

4021. KLMA 10831 M9 ERAD2B (KLMA_10831_ERAD2B)
   KLMA_10831_M9_misf → KLMA_10831_M9_misf_G1  (endoplasmic reticulum)

4022. KLMA 10831 M9 GPImisfoldII (KLMA_10831_ERAD5B)
   KLMA_10831_M9_misf_G3 → KLMA_10831_M9_misf_G4  (endoplasmic reticulum)

4023. KLMA_10831_M9_Survaliancecplx formation of misfoled protein_Yos9p_Hrd3p_Hrd1p_Usa1p_Der1p (KLMA_10831_ERADL_sec_Cue1p_Ubc6p_Ubc7p_Yos9p_Hrd1p_Hrd3p_Der1p_Usa1p_complex)
   KLMA_10831_M9_misf_G4 → KLMA_10831_M9_misf_G5  (endoplasmic reticulum)

4024. KLMA_10831_degradation_misfolding_c
   KLMA 10831 misfolding → KLMA 10831 subunit  (cytoplasm)

4025. r_KLMA_10831_subunit_degradation
   683 ATP + 683 H2O + KLMA 10831 subunit → 683 H+ + 683 ADP + 683 phosphate + 23 L-glycine + 40 L-serine + 18 L-glutamate + 15 L-glutamine + 18 L-aspartate + 35 L-alanine + 29 L-asparagine + 17 L-arginine + 37 L-threonine + 7 L-cysteine + 12 L-tryptophan + 12 L-methionine + 55 L-leucine + 40 L-valine + 60 L-isoleucine + 31 L-lysine + 15 L-proline + 6 L-histidine + 32 L-phenylalanine + 25 L-tyrosine  (cytoplasm)

4026. KLMA 10831 M9 cycle accumulation (KLMA_10831_cycle_accumulation)
   KLMA_10831_M9_misf → KLMA_10831_M9_misf2  (endoplasmic reticulum)

4027. KLMA 10831 M8 GLNG Golgi N linked glycosylation I sec ManI complex (KLMA_10831_GLNG_Golgi_N_linked_glycosylation_I_sec_ManI_complex)
   15 H2O[Golgi] + KLMA 10831 M8[Golgi] → 15 D-mannose[Golgi] + KLMA 10831 M8 M5[Golgi]  (Golgi)

4028. KLMA 10831 M8 GLNG Golgi N linked glycosylation II sec ManII complex (KLMA_10831_GLNG_Golgi_N_linked_glycosylation_II_sec_ManII_complex)
   5 H2O[Golgi] + KLMA 10831 M8 M5[Golgi] → 5 D-mannose[Golgi] + KLMA 10831 M8 M3[Golgi]  (Golgi)

4029. KLMA 10831 M8 GLNG Golgi N linked glycosylation III sec GnTI complex (KLMA_10831_GLNG_Golgi_N_linked_glycosylation_III_sec_GnTI_complex)
   5 UDP-N-acetyl-alpha-D-glucosamine[Golgi] + KLMA 10831 M8 M3[Golgi] → 5 UDP[Golgi] + 5 H+[Golgi] + KLMA 10831 M8 GNG M3GNA3[Golgi]  (Golgi)

4030. KLMA 10831 M8 GLNG Golgi N linked glycosylation II sec GnTII complex (KLMA_10831_GLNG_Golgi_N_linked_glycosylation_II_sec_GnTII_complex)
   5 UDP-N-acetyl-alpha-D-glucosamine[Golgi] + KLMA 10831 M8 GNG M3GNA3[Golgi] → 5 UDP[Golgi] + 5 H+[Golgi] + KLMA 10831 M8 GNG M3GNA4[Golgi]  (Golgi)

4031. KLMA 10831 M8 GLNG Golgi N linked glycosylation II sec GalT complex (KLMA_10831_GLNG_Golgi_N_linked_glycosylation_II_sec_GalT_complex)
   10 UDP-D-galactose[Golgi] + KLMA 10831 M8 GNG M3GNA4[Golgi] → 10 UDP[Golgi] + KLMA 10831 M8 GNG M3GNA4G2[Golgi]  (Golgi)

4032. KLMA 10831 M8 GLNG Golgi N linked glycosylation II sec SiaT complex (KLMA_10831_GLNG_Golgi_N_linked_glycosylation_II_sec_SiaT_complex)
   10 CMP-N-acetylneuraminate[Golgi] + KLMA 10831 M8 GNG M3GNA4G2[Golgi] → 10 CMP[Golgi] + KLMA 10831 M8 GNG M3GNA4G2S2[Golgi]  (Golgi)

4033. KLMA_10831_M8_GNG_M3GNA4G2S2 Mature (KLMA_10831_Mature)
   KLMA 10831 M8 GNG M3GNA4G2S2[Golgi] → KLMA 10831 M8 GNG M3GNA4G2S2 mature[Golgi]  (Golgi)

4034. KLMA_10834_DSB_PDI_II_PDI1_ERV2_Ero1p_complex Formation of folding complex with Kar2ATP and disulfide bond formation (KLMA_10834_DSB_PDI_II_sec_PDI1_ERV2_Ero1p_complex)
   PDI-ox + KLMA_10834_Kar2ATPcplx → PDI + KLMA_10834_DSB  (endoplasmic reticulum)

4035. KLMA 10834 DSB M9 GPImisfoldII (KLMA_10834_ERAD5B)
   KLMA_10834_DSB_M9_misf_G3 → KLMA_10834_DSB_M9_misf_G4  (endoplasmic reticulum)

4036. KLMA_10834_DSB_M9_Survaliancecplx formation of misfoled protein_Yos9p_Hrd3p_Hrd1p_Usa1p_Der1p (KLMA_10834_ERADL_sec_Cue1p_Ubc6p_Ubc7p_Yos9p_Hrd1p_Hrd3p_Der1p_Usa1p_complex)
   KLMA_10834_DSB_M9_misf_G4 → KLMA_10834_DSB_M9_misf_G5  (endoplasmic reticulum)

4037. KLMA_10834_degradation_misfolding_c
   KLMA 10834 misfolding → KLMA 10834 subunit  (cytoplasm)

4038. r_KLMA_10834_subunit_degradation
   591 ATP + 591 H2O + KLMA 10834 subunit → 591 H+ + 591 ADP + 591 phosphate + 25 L-glycine + 51 L-serine + 34 L-glutamate + 17 L-glutamine + 21 L-aspartate + 26 L-alanine + 40 L-asparagine + 9 L-arginine + 24 L-threonine + 8 L-cysteine + 5 L-tryptophan + 6 L-methionine + 45 L-leucine + 20 L-valine + 15 L-isoleucine + 27 L-lysine + 15 L-proline + 12 L-histidine + 26 L-phenylalanine + 30 L-tyrosine  (cytoplasm)

4039. KLMA 10834 DSB M8 GLNG Golgi N linked glycosylation I sec ManI complex (KLMA_10834_GLNG_Golgi_N_linked_glycosylation_I_sec_ManI_complex)
   15 H2O[Golgi] + KLMA 10834 DSB M8[Golgi] → 15 D-mannose[Golgi] + KLMA 10834 DSB M8 M5[Golgi]  (Golgi)

4040. KLMA 10834 DSB M8 GLNG Golgi N linked glycosylation II sec ManII complex (KLMA_10834_GLNG_Golgi_N_linked_glycosylation_II_sec_ManII_complex)
   5 H2O[Golgi] + KLMA 10834 DSB M8 M5[Golgi] → 5 D-mannose[Golgi] + KLMA 10834 DSB M8 M3[Golgi]  (Golgi)

4041. KLMA 10834 DSB M8 GLNG Golgi N linked glycosylation III sec GnTI complex (KLMA_10834_GLNG_Golgi_N_linked_glycosylation_III_sec_GnTI_complex)
   5 UDP-N-acetyl-alpha-D-glucosamine[Golgi] + KLMA 10834 DSB M8 M3[Golgi] → 5 UDP[Golgi] + 5 H+[Golgi] + KLMA 10834 DSB M8 GNG M3GNA3[Golgi]  (Golgi)

4042. KLMA 10834 DSB M8 GLNG Golgi N linked glycosylation II sec GnTII complex (KLMA_10834_GLNG_Golgi_N_linked_glycosylation_II_sec_GnTII_complex)
   5 UDP-N-acetyl-alpha-D-glucosamine[Golgi] + KLMA 10834 DSB M8 GNG M3GNA3[Golgi] → 5 UDP[Golgi] + 5 H+[Golgi] + KLMA 10834 DSB M8 GNG M3GNA4[Golgi]  (Golgi)

4043. KLMA 10834 DSB M8 GLNG Golgi N linked glycosylation II sec GalT complex (KLMA_10834_GLNG_Golgi_N_linked_glycosylation_II_sec_GalT_complex)
   10 UDP-D-galactose[Golgi] + KLMA 10834 DSB M8 GNG M3GNA4[Golgi] → 10 UDP[Golgi] + KLMA 10834 DSB M8 GNG M3GNA4G2[Golgi]  (Golgi)

4044. KLMA 10834 DSB M8 GLNG Golgi N linked glycosylation II sec SiaT complex (KLMA_10834_GLNG_Golgi_N_linked_glycosylation_II_sec_SiaT_complex)
   10 CMP-N-acetylneuraminate[Golgi] + KLMA 10834 DSB M8 GNG M3GNA4G2[Golgi] → 10 CMP[Golgi] + KLMA 10834 DSB M8 GNG M3GNA4G2S2[Golgi]  (Golgi)

4045. KLMA_10834_DSB_M8_GNG_M3GNA4G2S2 Mature (KLMA_10834_Mature)
   KLMA 10834 DSB M8 GNG M3GNA4G2S2[Golgi] → KLMA 10834 DSB M8 GNG M3GNA4G2S2 mature[Golgi]  (Golgi)

4046. KLMA_10836_ERAD2B
   KLMA_10836_misf → KLMA_10836_misf_G1  (endoplasmic reticulum)

4047. KLMA_10836_ER no real function3 (KLMA_10836_ERAD3B)
   KLMA_10836_misf_G1 → KLMA_10836_misf_G2  (endoplasmic reticulum)

4048. KLMA_10836_ER no real function4 (KLMA_10836_ERAD4B)
   KLMA_10836_misf_G2 → KLMA_10836_misf_G3  (endoplasmic reticulum)

4049. KLMA 10836 GPImisfoldII (KLMA_10836_ERAD5B)
   KLMA_10836_misf_G3 → KLMA_10836_misf_G4  (endoplasmic reticulum)

4050. KLMA_10836_Survaliancecplx formation of misfoled protein_Yos9p_Hrd3p_Hrd1p_Usa1p_Der1p (KLMA_10836_ERADL_sec_Cue1p_Ubc6p_Ubc7p_Yos9p_Hrd1p_Hrd3p_Der1p_Usa1p_complex)
   KLMA_10836_misf_G4 → KLMA_10836_misf_G5  (endoplasmic reticulum)

4051. KLMA 10836 ERAD sec Dsk2p Rad23p Uba1p complex (KLMA_10836_ERAD7C_sec_Dsk2p_Rad23p_Uba1p_complex)
   KLMA 10836 misf G6 → KLMA 10836 misfolding  (cytoplasm)

4052. KLMA_10836_degradation_misfolding_c
   KLMA 10836 misfolding → KLMA 10836 subunit  (cytoplasm)

4053. r_KLMA_10836_subunit_degradation
   674 ATP + 674 H2O + KLMA 10836 subunit → 674 H+ + 674 ADP + 674 phosphate + 49 L-glycine + 45 L-serine + 19 L-glutamate + 7 L-glutamine + 13 L-aspartate + 50 L-alanine + 25 L-asparagine + 16 L-arginine + 30 L-threonine + 13 L-cysteine + 15 L-tryptophan + 19 L-methionine + 46 L-leucine + 38 L-valine + 34 L-isoleucine + 16 L-lysine + 16 L-proline + 8 L-histidine + 37 L-phenylalanine + 24 L-tyrosine  (cytoplasm)

4054. KLMA_10836_cycle_accumulation
   KLMA_10836_misf → KLMA_10836_misf2  (endoplasmic reticulum)

4055. KLMA_10836 Mature (KLMA_10836_Mature)
   KLMA_10836[Golgi] → KLMA 10836 mature[Golgi]  (Golgi)

4056. KLMA_20004_ERAD2B
   KLMA_20004_misf → KLMA_20004_misf_G1  (endoplasmic reticulum)

4057. KLMA_20004_ER no real function3 (KLMA_20004_ERAD3B)
   KLMA_20004_misf_G1 → KLMA_20004_misf_G2  (endoplasmic reticulum)

4058. KLMA_20004_ER no real function4 (KLMA_20004_ERAD4B)
   KLMA_20004_misf_G2 → KLMA_20004_misf_G3  (endoplasmic reticulum)

4059. KLMA 20004 GPImisfoldII (KLMA_20004_ERAD5B)
   KLMA_20004_misf_G3 → KLMA_20004_misf_G4  (endoplasmic reticulum)

4060. KLMA_20004_Survaliancecplx formation of misfoled protein_Yos9p_Hrd3p_Hrd1p_Usa1p_Der1p (KLMA_20004_ERADL_sec_Cue1p_Ubc6p_Ubc7p_Yos9p_Hrd1p_Hrd3p_Der1p_Usa1p_complex)
   KLMA_20004_misf_G4 → KLMA_20004_misf_G5  (endoplasmic reticulum)

4061. KLMA 20004 ERAD sec Dsk2p Rad23p Uba1p complex (KLMA_20004_ERAD7C_sec_Dsk2p_Rad23p_Uba1p_complex)
   KLMA 20004 misf G6 → KLMA 20004 misfolding  (cytoplasm)

4062. KLMA_20004_degradation_misfolding_c
   KLMA 20004 misfolding → KLMA 20004 subunit  (cytoplasm)

4063. r_KLMA_20004_subunit_degradation
   1030 ATP + 1030 H2O + KLMA 20004 subunit → 1030 H+ + 1030 ADP + 1030 phosphate + 47 L-glycine + 59 L-serine + 20 L-glutamate + 23 L-glutamine + 32 L-aspartate + 54 L-alanine + 44 L-asparagine + 21 L-arginine + 40 L-threonine + 11 L-cysteine + 25 L-tryptophan + 19 L-methionine + 66 L-leucine + 66 L-valine + 65 L-isoleucine + 40 L-lysine + 40 L-proline + 16 L-histidine + 61 L-phenylalanine + 45 L-tyrosine  (cytoplasm)

4064. KLMA_20004_cycle_accumulation
   KLMA_20004_misf → KLMA_20004_misf2  (endoplasmic reticulum)

4065. KLMA_20004 Mature (KLMA_20004_Mature)
   KLMA_20004[Golgi] → KLMA 20004 mature[Golgi]  (Golgi)

4066. KLMA_20005 folding into m (KLMA_20005_folding_m)
   KLMA 20005 peptide → KLMA 20005 folding  (mitochondrion)

4067. KLMA_20005 Misfolding (KLMA_20005_misfold_m)
   KLMA 20005 folding → KLMA 20005 misfolding  (mitochondrion)

4068. KLMA_20005 Misfolding (KLMA_20005_degradation_misfolding_m)
   KLMA 20005 misfolding → KLMA 20005 subunit  (mitochondrion)

4069. KLMA 20008 OG M1 M9 ERAD2B (KLMA_20008_ERAD2B)
   KLMA_20008_OG_M1_M9_misf → KLMA_20008_OG_M1_M9_misf_G1  (endoplasmic reticulum)

4070. KLMA 20008 OG M1 M9 GPImisfoldII (KLMA_20008_ERAD5B)
   KLMA_20008_OG_M1_M9_misf_G3 → KLMA_20008_OG_M1_M9_misf_G4  (endoplasmic reticulum)

4071. KLMA_20008_OG_M1_M9_Survaliancecplx formation of misfoled protein_Yos9p_Hrd3p_Hrd1p_Usa1p_Der1p (KLMA_20008_ERADL_sec_Cue1p_Ubc6p_Ubc7p_Yos9p_Hrd1p_Hrd3p_Der1p_Usa1p_complex)
   KLMA_20008_OG_M1_M9_misf_G4 → KLMA_20008_OG_M1_M9_misf_G5  (endoplasmic reticulum)

4072. KLMA_20008_degradation_misfolding_c
   KLMA 20008 misfolding → KLMA 20008 subunit  (cytoplasm)

4073. r_KLMA_20008_subunit_degradation
   934 ATP + 934 H2O + KLMA 20008 subunit → 934 H+ + 934 ADP + 934 phosphate + 38 L-glycine + 57 L-serine + 28 L-glutamate + 20 L-glutamine + 36 L-aspartate + 38 L-alanine + 36 L-asparagine + 42 L-arginine + 46 L-threonine + 13 L-cysteine + 22 L-tryptophan + 12 L-methionine + 62 L-leucine + 40 L-valine + 57 L-isoleucine + 43 L-lysine + 33 L-proline + 19 L-histidine + 37 L-phenylalanine + 41 L-tyrosine  (cytoplasm)

4074. KLMA 20008 OG M1 M9 cycle accumulation (KLMA_20008_cycle_accumulation)
   KLMA_20008_OG_M1_M9_misf → KLMA_20008_OG_M1_M9_misf2  (endoplasmic reticulum)

4075. KLMA 20008 OG M1 M8 GLNG Golgi N linked glycosylation I sec ManI complex (KLMA_20008_GLNG_Golgi_N_linked_glycosylation_I_sec_ManI_complex)
   9 H2O[Golgi] + KLMA 20008 OG M1 M8[Golgi] → 9 D-mannose[Golgi] + KLMA 20008 OG M1 M8 M5[Golgi]  (Golgi)

4076. KLMA 20008 OG M1 M8 GLNG Golgi N linked glycosylation II sec ManII complex (KLMA_20008_GLNG_Golgi_N_linked_glycosylation_II_sec_ManII_complex)
   3 H2O[Golgi] + KLMA 20008 OG M1 M8 M5[Golgi] → 3 D-mannose[Golgi] + KLMA 20008 OG M1 M8 M3[Golgi]  (Golgi)

4077. KLMA 20008 OG M1 M8 GLNG Golgi N linked glycosylation III sec GnTI complex (KLMA_20008_GLNG_Golgi_N_linked_glycosylation_III_sec_GnTI_complex)
   3 UDP-N-acetyl-alpha-D-glucosamine[Golgi] + KLMA 20008 OG M1 M8 M3[Golgi] → 3 UDP[Golgi] + 3 H+[Golgi] + KLMA 20008 OG M1 M8 GNG M3GNA3[Golgi]  (Golgi)

4078. KLMA 20008 OG M1 M8 GLNG Golgi N linked glycosylation II sec GnTII complex (KLMA_20008_GLNG_Golgi_N_linked_glycosylation_II_sec_GnTII_complex)
   3 UDP-N-acetyl-alpha-D-glucosamine[Golgi] + KLMA 20008 OG M1 M8 GNG M3GNA3[Golgi] → 3 UDP[Golgi] + 3 H+[Golgi] + KLMA 20008 OG M1 M8 GNG M3GNA4[Golgi]  (Golgi)

4079. KLMA 20008 OG M1 M8 GLNG Golgi N linked glycosylation II sec GalT complex (KLMA_20008_GLNG_Golgi_N_linked_glycosylation_II_sec_GalT_complex)
   6 UDP-D-galactose[Golgi] + KLMA 20008 OG M1 M8 GNG M3GNA4[Golgi] → 6 UDP[Golgi] + KLMA 20008 OG M1 M8 GNG M3GNA4G2[Golgi]  (Golgi)

4080. KLMA 20008 OG M1 M8 GLNG Golgi N linked glycosylation II sec SiaT complex (KLMA_20008_GLNG_Golgi_N_linked_glycosylation_II_sec_SiaT_complex)
   6 CMP-N-acetylneuraminate[Golgi] + KLMA 20008 OG M1 M8 GNG M3GNA4G2[Golgi] → 6 CMP[Golgi] + KLMA 20008 OG M1 M8 GNG M3GNA4G2S2[Golgi]  (Golgi)

4081. KLMA 20008 OG M1 M8 GNG M3GNA4G2S2 GLOG Golgi O linked manosylation I sec Kre2p ktr1p ktr3p complex (KLMA_20008_GLOG_Golgi_O_linked_manosylation_I_sec_Kre2p_ktr1p_ktr3p_complex)
   6 GDP-alpha-D-mannose[Golgi] + KLMA 20008 OG M1 M8 GNG M3GNA4G2S2[Golgi] → 6 GDP[Golgi] + KLMA 20008 OG M1 M8 GNG M3GNA4G2S2 GOG G1[Golgi]  (Golgi)

4082. KLMA 20008 OG M1 M8 GNG M3GNA4G2S2 GLOG Golgi O linked manosylation II sec Mnn1p complex (KLMA_20008_GLOG_Golgi_O_linked_manosylation_II_sec_Mnn1p_complex)
   4 GDP-alpha-D-mannose[Golgi] + KLMA 20008 OG M1 M8 GNG M3GNA4G2S2 GOG G1[Golgi] → 4 GDP[Golgi] + KLMA 20008 OG M1 M8 GNG M3GNA4G2S2 GOG G2[Golgi]  (Golgi)

4083. KLMA_20008_OG_M1_M8_GNG_M3GNA4G2S2_GOG_G2 Mature (KLMA_20008_Mature)
   KLMA 20008 OG M1 M8 GNG M3GNA4G2S2 GOG G2[Golgi] → KLMA 20008 OG M1 M8 GNG M3GNA4G2S2 GOG G2 mature[Golgi]  (Golgi)

4084. KLMA_20009_ERAD2B
   KLMA_20009_misf → KLMA_20009_misf_G1  (endoplasmic reticulum)

4085. KLMA_20009_ER no real function3 (KLMA_20009_ERAD3B)
   KLMA_20009_misf_G1 → KLMA_20009_misf_G2  (endoplasmic reticulum)

4086. KLMA_20009_ER no real function4 (KLMA_20009_ERAD4B)
   KLMA_20009_misf_G2 → KLMA_20009_misf_G3  (endoplasmic reticulum)

4087. KLMA 20009 GPImisfoldII (KLMA_20009_ERAD5B)
   KLMA_20009_misf_G3 → KLMA_20009_misf_G4  (endoplasmic reticulum)

4088. KLMA_20009_Survaliancecplx formation of misfoled protein_Yos9p_Hrd3p_Hrd1p_Usa1p_Der1p (KLMA_20009_ERADL_sec_Cue1p_Ubc6p_Ubc7p_Yos9p_Hrd1p_Hrd3p_Der1p_Usa1p_complex)
   KLMA_20009_misf_G4 → KLMA_20009_misf_G5  (endoplasmic reticulum)

4089. KLMA 20009 ERAD sec Dsk2p Rad23p Uba1p complex (KLMA_20009_ERAD7C_sec_Dsk2p_Rad23p_Uba1p_complex)
   KLMA 20009 misf G6 → KLMA 20009 misfolding  (cytoplasm)

4090. KLMA_20009_degradation_misfolding_c
   KLMA 20009 misfolding → KLMA 20009 subunit  (cytoplasm)

4091. r_KLMA_20009_subunit_degradation
   358 ATP + 358 H2O + KLMA 20009 subunit → 358 H+ + 358 ADP + 358 phosphate + 27 L-glycine + 19 L-serine + 13 L-glutamate + 9 L-glutamine + 8 L-aspartate + 25 L-alanine + 9 L-asparagine + 10 L-arginine + 22 L-threonine + L-cysteine + 5 L-tryptophan + 5 L-methionine + 29 L-leucine + 16 L-valine + 16 L-isoleucine + 9 L-lysine + 11 L-proline + 6 L-histidine + 30 L-phenylalanine + 7 L-tyrosine  (cytoplasm)

4092. KLMA_20009_cycle_accumulation
   KLMA_20009_misf → KLMA_20009_misf2  (endoplasmic reticulum)

4093. KLMA_20009 Mature (KLMA_20009_Mature)
   KLMA_20009[Golgi] → KLMA 20009 mature[Golgi]  (Golgi)

4094. KLMA_20033_ERAD2B
   KLMA_20033_misf → KLMA_20033_misf_G1  (endoplasmic reticulum)

4095. KLMA_20033_ER no real function3 (KLMA_20033_ERAD3B)
   KLMA_20033_misf_G1 → KLMA_20033_misf_G2  (endoplasmic reticulum)

4096. KLMA_20033_ER no real function4 (KLMA_20033_ERAD4B)
   KLMA_20033_misf_G2 → KLMA_20033_misf_G3  (endoplasmic reticulum)

4097. KLMA 20033 GPImisfoldII (KLMA_20033_ERAD5B)
   KLMA_20033_misf_G3 → KLMA_20033_misf_G4  (endoplasmic reticulum)

4098. KLMA_20033_Survaliancecplx formation of misfoled protein_Yos9p_Hrd3p_Hrd1p_Usa1p_Der1p (KLMA_20033_ERADL_sec_Cue1p_Ubc6p_Ubc7p_Yos9p_Hrd1p_Hrd3p_Der1p_Usa1p_complex)
   KLMA_20033_misf_G4 → KLMA_20033_misf_G5  (endoplasmic reticulum)

4099. KLMA 20033 ERAD sec Dsk2p Rad23p Uba1p complex (KLMA_20033_ERAD7C_sec_Dsk2p_Rad23p_Uba1p_complex)
   KLMA 20033 misf G6 → KLMA 20033 misfolding  (cytoplasm)

4100. KLMA_20033_degradation_misfolding_c
   KLMA 20033 misfolding → KLMA 20033 subunit  (cytoplasm)

4101. r_KLMA_20033_subunit_degradation
   639 ATP + 639 H2O + KLMA 20033 subunit → 639 H+ + 639 ADP + 639 phosphate + 38 L-glycine + 41 L-serine + 24 L-glutamate + 13 L-glutamine + 9 L-aspartate + 43 L-alanine + 17 L-asparagine + 26 L-arginine + 34 L-threonine + L-cysteine + 11 L-tryptophan + 14 L-methionine + 66 L-leucine + 32 L-valine + 23 L-isoleucine + 36 L-lysine + 21 L-proline + 9 L-histidine + 26 L-phenylalanine + 9 L-tyrosine  (cytoplasm)

4102. KLMA_20033_cycle_accumulation
   KLMA_20033_misf → KLMA_20033_misf2  (endoplasmic reticulum)

4103. KLMA_20033 Mature (KLMA_20033_Mature)
   KLMA_20033[Golgi] → KLMA 20033 mature[Golgi]  (Golgi)

4104. KLMA_20043 folding into m (KLMA_20043_folding_m)
   KLMA 20043 peptide → KLMA 20043 folding  (mitochondrion)

4105. KLMA_20043 Misfolding (KLMA_20043_misfold_m)
   KLMA 20043 folding → KLMA 20043 misfolding  (mitochondrion)

4106. KLMA_20043 Misfolding (KLMA_20043_degradation_misfolding_m)
   KLMA 20043 misfolding → KLMA 20043 subunit  (mitochondrion)

4107. KLMA_20048_ERAD2B
   KLMA_20048_misf → KLMA_20048_misf_G1  (endoplasmic reticulum)

4108. KLMA_20048_ER no real function3 (KLMA_20048_ERAD3B)
   KLMA_20048_misf_G1 → KLMA_20048_misf_G2  (endoplasmic reticulum)

4109. KLMA_20048_ER no real function4 (KLMA_20048_ERAD4B)
   KLMA_20048_misf_G2 → KLMA_20048_misf_G3  (endoplasmic reticulum)

4110. KLMA 20048 GPImisfoldII (KLMA_20048_ERAD5B)
   KLMA_20048_misf_G3 → KLMA_20048_misf_G4  (endoplasmic reticulum)

4111. KLMA_20048_Survaliancecplx formation of misfoled protein_Yos9p_Hrd3p_Hrd1p_Usa1p_Der1p (KLMA_20048_ERADL_sec_Cue1p_Ubc6p_Ubc7p_Yos9p_Hrd1p_Hrd3p_Der1p_Usa1p_complex)
   KLMA_20048_misf_G4 → KLMA_20048_misf_G5  (endoplasmic reticulum)

4112. KLMA 20048 ERAD sec Dsk2p Rad23p Uba1p complex (KLMA_20048_ERAD7C_sec_Dsk2p_Rad23p_Uba1p_complex)
   KLMA 20048 misf G6 → KLMA 20048 misfolding  (cytoplasm)

4113. KLMA_20048_degradation_misfolding_c
   KLMA 20048 misfolding → KLMA 20048 subunit  (cytoplasm)

4114. r_KLMA_20048_subunit_degradation
   975 ATP + 975 H2O + KLMA 20048 subunit → 975 H+ + 975 ADP + 975 phosphate + 38 L-glycine + 58 L-serine + 61 L-glutamate + 34 L-glutamine + 54 L-aspartate + 31 L-alanine + 50 L-asparagine + 25 L-arginine + 29 L-threonine + 5 L-cysteine + 15 L-tryptophan + 15 L-methionine + 74 L-leucine + 43 L-valine + 44 L-isoleucine + 52 L-lysine + 31 L-proline + 20 L-histidine + 41 L-phenylalanine + 31 L-tyrosine  (cytoplasm)

4115. KLMA_20048_cycle_accumulation
   KLMA_20048_misf → KLMA_20048_misf2  (endoplasmic reticulum)

4116. KLMA_20048 Mature (KLMA_20048_Mature)
   KLMA_20048[Golgi] → KLMA 20048 mature[Golgi]  (Golgi)

4117. KLMA_20057 folding into p (KLMA_20057_folding_p)
   KLMA 20057 peptide → KLMA 20057 folding  (peroxisome)

4118. KLMA_20057 Misfolding (KLMA_20057_misfold_p)
   KLMA 20057 folding → KLMA 20057 misfolding  (peroxisome)

4119. KLMA_20057 Misfolding (KLMA_20057_degradation_misfolding_p)
   KLMA 20057 misfolding → KLMA 20057 subunit  (peroxisome)

4120. KLMA_20062 folding into m (KLMA_20062_folding_m)
   KLMA 20062 peptide → KLMA 20062 folding  (mitochondrion)

4121. KLMA_20062 Misfolding (KLMA_20062_misfold_m)
   KLMA 20062 folding → KLMA 20062 misfolding  (mitochondrion)

4122. KLMA_20062 Misfolding (KLMA_20062_degradation_misfolding_m)
   KLMA 20062 misfolding → KLMA 20062 subunit  (mitochondrion)

4123. KLMA 20085 GPI G6 M9 ERAD2B (KLMA_20085_ERAD2B)
   KLMA_20085_GPI_G6_M9_misf → KLMA_20085_GPI_G6_M9_misf_G1  (endoplasmic reticulum)

4124. KLMA_20085_GPI_G6_M9_Survaliancecplx formation of misfoled protein_Yos9p_Hrd3p_Hrd1p_Usa1p_Der1p (KLMA_20085_ERADL_sec_Cue1p_Ubc6p_Ubc7p_Yos9p_Hrd1p_Hrd3p_Der1p_Usa1p_complex)
   KLMA_20085_GPI_G6_M9_misf_G4 → KLMA_20085_GPI_G6_M9_misf_G5  (endoplasmic reticulum)

4125. KLMA_20085_degradation_misfolding_c
   KLMA 20085 misfolding → KLMA 20085 subunit  (cytoplasm)

4126. r_KLMA_20085_subunit_degradation
   247 ATP + 247 H2O + KLMA 20085 subunit → 247 H+ + 247 ADP + 247 phosphate + 21 L-glycine + 15 L-serine + 6 L-glutamate + 3 L-aspartate + 18 L-alanine + 6 L-asparagine + 2 L-arginine + 13 L-threonine + 3 L-cysteine + 3 L-tryptophan + 5 L-methionine + 20 L-leucine + 22 L-valine + 24 L-isoleucine + 9 L-lysine + 3 L-proline + L-histidine + 11 L-phenylalanine + 6 L-tyrosine  (cytoplasm)

4127. KLMA 20085 GPI G6 M9 cycle accumulation (KLMA_20085_cycle_accumulation)
   KLMA_20085_GPI_G6_M9_misf → KLMA_20085_GPI_G6_M9_misf2  (endoplasmic reticulum)

4128. KLMA 20085 GPI G6 M8 GLNG Golgi N linked glycosylation I sec ManI complex (KLMA_20085_GLNG_Golgi_N_linked_glycosylation_I_sec_ManI_complex)
   3 H2O[Golgi] + KLMA 20085 GPI G6 M8[Golgi] → 3 D-mannose[Golgi] + KLMA 20085 GPI G6 M8 M5[Golgi]  (Golgi)

4129. KLMA 20085 GPI G6 M8 GLNG Golgi N linked glycosylation II sec ManII complex (KLMA_20085_GLNG_Golgi_N_linked_glycosylation_II_sec_ManII_complex)
   H2O[Golgi] + KLMA 20085 GPI G6 M8 M5[Golgi] → D-mannose[Golgi] + KLMA 20085 GPI G6 M8 M3[Golgi]  (Golgi)

4130. KLMA 20085 GPI G6 M8 GLNG Golgi N linked glycosylation III sec GnTI complex (KLMA_20085_GLNG_Golgi_N_linked_glycosylation_III_sec_GnTI_complex)
   UDP-N-acetyl-alpha-D-glucosamine[Golgi] + KLMA 20085 GPI G6 M8 M3[Golgi] → UDP[Golgi] + H+[Golgi] + KLMA 20085 GPI G6 M8 GNG M3GNA3[Golgi]  (Golgi)

4131. KLMA 20085 GPI G6 M8 GLNG Golgi N linked glycosylation II sec GnTII complex (KLMA_20085_GLNG_Golgi_N_linked_glycosylation_II_sec_GnTII_complex)
   UDP-N-acetyl-alpha-D-glucosamine[Golgi] + KLMA 20085 GPI G6 M8 GNG M3GNA3[Golgi] → UDP[Golgi] + H+[Golgi] + KLMA 20085 GPI G6 M8 GNG M3GNA4[Golgi]  (Golgi)

4132. KLMA 20085 GPI G6 M8 GLNG Golgi N linked glycosylation II sec GalT complex (KLMA_20085_GLNG_Golgi_N_linked_glycosylation_II_sec_GalT_complex)
   2 UDP-D-galactose[Golgi] + KLMA 20085 GPI G6 M8 GNG M3GNA4[Golgi] → 2 UDP[Golgi] + KLMA 20085 GPI G6 M8 GNG M3GNA4G2[Golgi]  (Golgi)

4133. KLMA 20085 GPI G6 M8 GLNG Golgi N linked glycosylation II sec SiaT complex (KLMA_20085_GLNG_Golgi_N_linked_glycosylation_II_sec_SiaT_complex)
   2 CMP-N-acetylneuraminate[Golgi] + KLMA 20085 GPI G6 M8 GNG M3GNA4G2[Golgi] → 2 CMP[Golgi] + KLMA 20085 GPI G6 M8 GNG M3GNA4G2S2[Golgi]  (Golgi)

4134. KLMA_20085_GPI_G6_M8_GNG_M3GNA4G2S2 Mature (KLMA_20085_Mature)
   KLMA 20085 GPI G6 M8 GNG M3GNA4G2S2[Golgi] → KLMA 20085 GPI G6 M8 GNG M3GNA4G2S2 mature[Golgi]  (Golgi)

4135. KLMA_20093_ERAD2B
   KLMA_20093_misf → KLMA_20093_misf_G1  (endoplasmic reticulum)

4136. KLMA_20093_ER no real function3 (KLMA_20093_ERAD3B)
   KLMA_20093_misf_G1 → KLMA_20093_misf_G2  (endoplasmic reticulum)

4137. KLMA_20093_ER no real function4 (KLMA_20093_ERAD4B)
   KLMA_20093_misf_G2 → KLMA_20093_misf_G3  (endoplasmic reticulum)

4138. KLMA 20093 GPImisfoldII (KLMA_20093_ERAD5B)
   KLMA_20093_misf_G3 → KLMA_20093_misf_G4  (endoplasmic reticulum)

4139. KLMA_20093_Survaliancecplx formation of misfoled protein_Yos9p_Hrd3p_Hrd1p_Usa1p_Der1p (KLMA_20093_ERADL_sec_Cue1p_Ubc6p_Ubc7p_Yos9p_Hrd1p_Hrd3p_Der1p_Usa1p_complex)
   KLMA_20093_misf_G4 → KLMA_20093_misf_G5  (endoplasmic reticulum)

4140. KLMA 20093 ERAD sec Dsk2p Rad23p Uba1p complex (KLMA_20093_ERAD7C_sec_Dsk2p_Rad23p_Uba1p_complex)
   KLMA 20093 misf G6 → KLMA 20093 misfolding  (cytoplasm)

4141. KLMA_20093_degradation_misfolding_c
   KLMA 20093 misfolding → KLMA 20093 subunit  (cytoplasm)

4142. r_KLMA_20093_subunit_degradation
   302 ATP + 302 H2O + KLMA 20093 subunit → 302 H+ + 302 ADP + 302 phosphate + 13 L-glycine + 17 L-serine + 17 L-glutamate + 4 L-glutamine + 21 L-aspartate + 16 L-alanine + 10 L-asparagine + 11 L-arginine + 18 L-threonine + 3 L-cysteine + 2 L-tryptophan + 5 L-methionine + 22 L-leucine + 12 L-valine + 17 L-isoleucine + 18 L-lysine + 10 L-proline + 5 L-histidine + 8 L-phenylalanine + 5 L-tyrosine  (cytoplasm)

4143. KLMA_20093_cycle_accumulation
   KLMA_20093_misf → KLMA_20093_misf2  (endoplasmic reticulum)

4144. KLMA_20093 Mature (KLMA_20093_Mature)
   KLMA_20093[Golgi] → KLMA 20093 mature[Golgi]  (Golgi)

4145. KLMA_20099_ERAD2B
   KLMA_20099_misf → KLMA_20099_misf_G1  (endoplasmic reticulum)

4146. KLMA_20099_ER no real function3 (KLMA_20099_ERAD3B)
   KLMA_20099_misf_G1 → KLMA_20099_misf_G2  (endoplasmic reticulum)

4147. KLMA_20099_ER no real function4 (KLMA_20099_ERAD4B)
   KLMA_20099_misf_G2 → KLMA_20099_misf_G3  (endoplasmic reticulum)

4148. KLMA 20099 GPImisfoldII (KLMA_20099_ERAD5B)
   KLMA_20099_misf_G3 → KLMA_20099_misf_G4  (endoplasmic reticulum)

4149. KLMA_20099_Survaliancecplx formation of misfoled protein_Yos9p_Hrd3p_Hrd1p_Usa1p_Der1p (KLMA_20099_ERADL_sec_Cue1p_Ubc6p_Ubc7p_Yos9p_Hrd1p_Hrd3p_Der1p_Usa1p_complex)
   KLMA_20099_misf_G4 → KLMA_20099_misf_G5  (endoplasmic reticulum)

4150. KLMA 20099 ERAD sec Dsk2p Rad23p Uba1p complex (KLMA_20099_ERAD7C_sec_Dsk2p_Rad23p_Uba1p_complex)
   KLMA 20099 misf G6 → KLMA 20099 misfolding  (cytoplasm)

4151. KLMA_20099_degradation_misfolding_c
   KLMA 20099 misfolding → KLMA 20099 subunit  (cytoplasm)

4152. r_KLMA_20099_subunit_degradation
   360 ATP + 360 H2O + KLMA 20099 subunit → 360 H+ + 360 ADP + 360 phosphate + 29 L-glycine + 14 L-serine + 11 L-glutamate + 12 L-glutamine + 8 L-aspartate + 22 L-alanine + 10 L-asparagine + 4 L-arginine + 25 L-threonine + 2 L-cysteine + 5 L-tryptophan + 7 L-methionine + 30 L-leucine + 18 L-valine + 18 L-isoleucine + 13 L-lysine + 12 L-proline + 4 L-histidine + 23 L-phenylalanine + 11 L-tyrosine  (cytoplasm)

4153. KLMA_20099_cycle_accumulation
   KLMA_20099_misf → KLMA_20099_misf2  (endoplasmic reticulum)

4154. KLMA_20099 Mature (KLMA_20099_Mature)
   KLMA_20099[Golgi] → KLMA 20099 mature[Golgi]  (Golgi)

4155. KLMA_20105 folding into m (KLMA_20105_folding_m)
   KLMA 20105 peptide → KLMA 20105 folding  (mitochondrion)

4156. KLMA_20105 Misfolding (KLMA_20105_misfold_m)
   KLMA 20105 folding → KLMA 20105 misfolding  (mitochondrion)

4157. KLMA_20105 Misfolding (KLMA_20105_degradation_misfolding_m)
   KLMA 20105 misfolding → KLMA 20105 subunit  (mitochondrion)

4158. KLMA 20114 OG M1 M9 ERAD2B (KLMA_20114_ERAD2B)
   KLMA_20114_OG_M1_M9_misf → KLMA_20114_OG_M1_M9_misf_G1  (endoplasmic reticulum)

4159. KLMA 20114 OG M1 M9 GPImisfoldII (KLMA_20114_ERAD5B)
   KLMA_20114_OG_M1_M9_misf_G3 → KLMA_20114_OG_M1_M9_misf_G4  (endoplasmic reticulum)

4160. KLMA 20114 OG M1 M9 sec Cue1p Ubc6p Ubc7p Hrd1p Hrd3p Der1p complex (KLMA_20114_ERADM_sec_Cue1p_Ubc6p_Ubc7p_Hrd1p_Hrd3p_Der1p_complex)
   KLMA_20114_OG_M1_M9_misf_G4 → KLMA_20114_OG_M1_M9_misf_G5  (endoplasmic reticulum)

4161. KLMA 20114 OG M1 M9 ERADM2 sec Cue1p Ubc6p Ubc7p Doa10p complex (KLMA_20114_ERADM2_sec_Cue1p_Ubc6p_Ubc7p_Doa10p_complex)
   KLMA_20114_OG_M1_M9_misf_G4 → KLMA_20114_OG_M1_M9_misf_G5  (endoplasmic reticulum)

4162. KLMA_20114_degradation_misfolding_c
   KLMA 20114 misfolding → KLMA 20114 subunit  (cytoplasm)

4163. r_KLMA_20114_subunit_degradation
   569 ATP + 569 H2O + KLMA 20114 subunit → 569 H+ + 569 ADP + 569 phosphate + 19 L-glycine + 40 L-serine + 28 L-glutamate + 14 L-glutamine + 23 L-aspartate + 28 L-alanine + 21 L-asparagine + 11 L-arginine + 30 L-threonine + L-cysteine + 5 L-tryptophan + 8 L-methionine + 41 L-leucine + 32 L-valine + 30 L-isoleucine + 27 L-lysine + 22 L-proline + 13 L-histidine + 23 L-phenylalanine + 23 L-tyrosine  (cytoplasm)

4164. KLMA 20114 OG M1 M9 cycle accumulation (KLMA_20114_cycle_accumulation)
   KLMA_20114_OG_M1_M9_misf → KLMA_20114_OG_M1_M9_misf2  (endoplasmic reticulum)

4165. KLMA 20114 OG M1 M8 GLNG Golgi N linked glycosylation I sec ManI complex (KLMA_20114_GLNG_Golgi_N_linked_glycosylation_I_sec_ManI_complex)
   3 H2O[Golgi] + KLMA 20114 OG M1 M8[Golgi] → 3 D-mannose[Golgi] + KLMA 20114 OG M1 M8 M5[Golgi]  (Golgi)

4166. KLMA 20114 OG M1 M8 GLNG Golgi N linked glycosylation II sec ManII complex (KLMA_20114_GLNG_Golgi_N_linked_glycosylation_II_sec_ManII_complex)
   H2O[Golgi] + KLMA 20114 OG M1 M8 M5[Golgi] → D-mannose[Golgi] + KLMA 20114 OG M1 M8 M3[Golgi]  (Golgi)

4167. KLMA 20114 OG M1 M8 GLNG Golgi N linked glycosylation III sec GnTI complex (KLMA_20114_GLNG_Golgi_N_linked_glycosylation_III_sec_GnTI_complex)
   UDP-N-acetyl-alpha-D-glucosamine[Golgi] + KLMA 20114 OG M1 M8 M3[Golgi] → UDP[Golgi] + H+[Golgi] + KLMA 20114 OG M1 M8 GNG M3GNA3[Golgi]  (Golgi)

4168. KLMA 20114 OG M1 M8 GLNG Golgi N linked glycosylation II sec GnTII complex (KLMA_20114_GLNG_Golgi_N_linked_glycosylation_II_sec_GnTII_complex)
   UDP-N-acetyl-alpha-D-glucosamine[Golgi] + KLMA 20114 OG M1 M8 GNG M3GNA3[Golgi] → UDP[Golgi] + H+[Golgi] + KLMA 20114 OG M1 M8 GNG M3GNA4[Golgi]  (Golgi)

4169. KLMA 20114 OG M1 M8 GLNG Golgi N linked glycosylation II sec GalT complex (KLMA_20114_GLNG_Golgi_N_linked_glycosylation_II_sec_GalT_complex)
   2 UDP-D-galactose[Golgi] + KLMA 20114 OG M1 M8 GNG M3GNA4[Golgi] → 2 UDP[Golgi] + KLMA 20114 OG M1 M8 GNG M3GNA4G2[Golgi]  (Golgi)

4170. KLMA 20114 OG M1 M8 GLNG Golgi N linked glycosylation II sec SiaT complex (KLMA_20114_GLNG_Golgi_N_linked_glycosylation_II_sec_SiaT_complex)
   2 CMP-N-acetylneuraminate[Golgi] + KLMA 20114 OG M1 M8 GNG M3GNA4G2[Golgi] → 2 CMP[Golgi] + KLMA 20114 OG M1 M8 GNG M3GNA4G2S2[Golgi]  (Golgi)

4171. KLMA 20114 OG M1 M8 GNG M3GNA4G2S2 GLOG Golgi O linked manosylation I sec Kre2p ktr1p ktr3p complex (KLMA_20114_GLOG_Golgi_O_linked_manosylation_I_sec_Kre2p_ktr1p_ktr3p_complex)
   6 GDP-alpha-D-mannose[Golgi] + KLMA 20114 OG M1 M8 GNG M3GNA4G2S2[Golgi] → 6 GDP[Golgi] + KLMA 20114 OG M1 M8 GNG M3GNA4G2S2 GOG G1[Golgi]  (Golgi)

4172. KLMA 20114 OG M1 M8 GNG M3GNA4G2S2 GLOG Golgi O linked manosylation II sec Mnn1p complex (KLMA_20114_GLOG_Golgi_O_linked_manosylation_II_sec_Mnn1p_complex)
   4 GDP-alpha-D-mannose[Golgi] + KLMA 20114 OG M1 M8 GNG M3GNA4G2S2 GOG G1[Golgi] → 4 GDP[Golgi] + KLMA 20114 OG M1 M8 GNG M3GNA4G2S2 GOG G2[Golgi]  (Golgi)

4173. KLMA_20114_OG_M1_M8_GNG_M3GNA4G2S2_GOG_G2 Mature (KLMA_20114_Mature)
   KLMA 20114 OG M1 M8 GNG M3GNA4G2S2 GOG G2[Golgi] → KLMA 20114 OG M1 M8 GNG M3GNA4G2S2 GOG G2 mature[Golgi]  (Golgi)

4174. KLMA_20129_ERAD2B
   KLMA_20129_misf → KLMA_20129_misf_G1  (endoplasmic reticulum)

4175. KLMA_20129_ER no real function3 (KLMA_20129_ERAD3B)
   KLMA_20129_misf_G1 → KLMA_20129_misf_G2  (endoplasmic reticulum)

4176. KLMA_20129_ER no real function4 (KLMA_20129_ERAD4B)
   KLMA_20129_misf_G2 → KLMA_20129_misf_G3  (endoplasmic reticulum)